# Carbapenem biosynthesis - Achromobacter sp. HNDS-1
KEGG pathway achh00332
Organism: Achromobacter sp. HNDS-1 (Prokaryotes > Bacteria > Betaproteobacteria > Achromobacter)
Derived from the reference map by orthology, which does not show that the pathway is active here.
Only part of this genome's gene assignments is listed here.
Class: Metabolism > Biosynthesis of other secondary metabolites

## Reactions
  L-Glutamate => L-Glutamyl 5-phosphate. ATP + L-Glutamate <=> ADP + L-Glutamyl 5-phosphate (R00239, EC 2.7.2.11). Catalysed by glutamate 5-kinase: proB (ABFG95_12945).
